Generated by homology with MetaCyc database (JunGeng/Microbiota-D3): L-tryptophan biosynthesis
Organism: Bacteroides ovatus
6 reactions and 9 genes.

- chorismate + L-glutamine <-> anthranilate + L-glutamate + H+ + pyruvate in the system. anthranilate synthase (EC 4.1.3.27), encoded by Bovatus_RS04195 [WP_004295840.1] or Bovatus_RS05945 [WP_004300104.1] or trpD [WP_004300106.1] or Bovatus_RS05950 [WP_008651733.1].
- N-(5-phosphoribosyl)-anthranilate + diphosphate <-> anthranilate + 5-phospho-alpha-D-ribose 1-diphosphate in the system. anthranilate phosphoribosyl transferase;anthranilate phosphoribosyltransferase (EC 2.4.2.18), encoded by trpD [WP_004300106.1].
- N-(5-phosphoribosyl)-anthranilate -> 1-(o-carboxyphenylamino)-1'-deoxyribulose 5'-phosphate in the system. phosphoribosylanthranilate isomerase (EC 5.3.1.24), encoded by Bovatus_RS05965 [WP_004300108.1].
- 1-(o-carboxyphenylamino)-1'-deoxyribulose 5'-phosphate + H+ -> CO2 + (1S,2R)-1-C-(indol-3-yl)glycerol 3-phosphate + H2O in the system. indole-3-glycerol phosphate synthase (EC 4.1.1.48), encoded by trpC [WP_004300107.1].
- (1S,2R)-1-C-(indol-3-yl)glycerol 3-phosphate <-> D-glyceraldehyde 3-phosphate + indole in the system. Indole-3-glycerol phosphate lyase;;indoleglycerol phosphate aldolase;indole-3-glycerol phosphate lyase (EC 4.1.2.8), encoded by trpA [WP_004300109.1].
- indole + L-serine -> L-tryptophan + H2O in the system. tryptophan synthase;tryptophan synthase beta subunit dimer (EC 4.2.1.122), encoded by trpB [WP_004300103.1] or Bovatus_RS23860 [WP_004302195.1].

Genes: trpC, trpB, Bovatus_RS23860, trpA, Bovatus_RS04195, Bovatus_RS05945, trpD, Bovatus_RS05950, Bovatus_RS05965